# Cardiolipin Biosynthesis CL(18:0/16:1(9Z)/20:5(5Z,8Z,11Z,14Z,17Z)/18:0) (SMP0212304)

Organism: Homo sapiens
Category: Metabolite Pathway / Metabolic

## Description
Cardiolipin (CL) is an important component of the inner mitochondrial membrane where it constitutes about 20% of the total lipid composition. It is essential for the optimal function of numerous enzymes that are involved in mitochondrial energy metabolism (Wikipedia). Cardiolipin biosynthesis occurs mainly in the mitochondria, but there also exists an alternative synthesis route for CDP-diacylglycerol that takes place in the endoplasmic reticulum. This second route may supplement this pathway. All membrane-localized enzymes are coloured dark green in the image. First, dihydroxyacetone phosphate (or glycerone phosphate) from glycolysis is used by the cytosolic enzyme glycerol-3-phosphate dehydrogenase [NAD(+)] to synthesize sn-glycerol 3-phosphate. Second, the mitochondrial outer membrane enzyme glycerol-3-phosphate acyltransferase esterifies an acyl-group to the sn-1 position of sn-glycerol 3-phosphate to form 1-acyl-sn-glycerol 3-phosphate (lysophosphatidic acid or LPA). Third, the enzyme 1-acyl-sn-glycerol-3-phosphate acyltransferase converts LPA into phosphatidic acid (PA or 1,2-diacyl-sn-glycerol 3-phosphate) by esterifying an acyl-group to the sn-2 position of the glycerol backbone. PA is then transferred to the inner mitochondrial membrane to continue cardiolipin synthesis. Fourth, magnesium-dependent phosphatidate cytidylyltransferase catalyzes the conversion of PA into CDP-diacylglycerol. Fifth, CDP-diacylglycerol--glycerol-3-phosphate 3-phosphatidyltransferase synthesizes phosphatidylglycerophosphate (PGP). Sixth, phosphatidylglycerophosphatase and protein-tyrosine phosphatase dephosphorylates PGP to form phosphatidylglycerol (PG). Last, cardiolipin synthase catalyzes the synthesis of cardiolipin by transferring a phosphatidyl group from a second CDP-diacylglycerol to PG. It requires a divalent metal cation cofactor.

## Reactions among these elements
1. Dihydroxyacetone phosphate + NADH => Glycerol 3-phosphate + NAD; catalysed by Glycerol-3-phosphate dehydrogenase [NAD(+)], cytoplasmic (GPD1)
2. LysoPA(18:0/0:0) + Palmitoleyl-CoA => PA(18:0/16:1(9Z)) + Coenzyme A; catalysed by 1-Acyl-sn-glycerol-3-phosphate acyltransferase epsilon (AGPAT5)
3. Cytidine triphosphate + PA(18:0/16:1(9Z)) => Pyrophosphate + CDP-DG(18:0/16:1(9Z)); catalysed by Phosphatidate cytidylyltransferase 2 (CDS2)
4. CDP-DG(18:0/16:1(9Z)) + Glycerol 3-phosphate => PGP(18:0/16:1(9Z)) + Cytidine monophosphate; catalysed by CDP-diacylglycerol--glycerol-3-phosphate 3-phosphatidyltransferase, mitochondrial (PGS1)

## Proteins
Glycerol-3-phosphate dehydrogenase [NAD(+)], cytoplasmic (GPD1, P21695); 1-Acyl-sn-glycerol-3-phosphate acyltransferase epsilon (AGPAT5, Q9NUQ2); Phosphatidate cytidylyltransferase 2 (CDS2, O95674); CDP-diacylglycerol--glycerol-3-phosphate 3-phosphatidyltransferase, mitochondrial (PGS1, Q32NB8); Phosphatidylglycerophosphatase and protein-tyrosine phosphatase 1 (PTPMT1, Q8WUK0); Cardiolipin synthase (CRLS1, Q9UJA2); Glycerol-3-phosphate acyltransferase

## Genes in the diagram
GPAM

## Metabolites
CDP-DG(18:0/16:1(9Z)); Coenzyme A; Cytidine monophosphate; Cytidine triphosphate; Dihydroxyacetone phosphate; Glycerol 3-phosphate; Heptadecanoyl-CoA; Hydrogen Ion; LysoPA(18:0/0:0); NAD; NADH; PA(18:0/16:1(9Z)); Palmitoleyl-CoA; PG(16:0/16:0); PGP(18:0/16:1(9Z)); Phosphate; Pyrophosphate; Water

## References
PMID 16678169, PMID 21173190, PMID 22409430, PMID 16460752, PMID 24549054, PMID 7772607, PMID 14702039, PMID 17974005